# Taurine and hypotaurine metabolism - Yersinia pestis Harbin 35 (biovar Medievalis)
KEGG pathway yph00430
Organism: Yersinia pestis Harbin 35 (biovar Medievalis) (Prokaryotes > Bacteria > Enterobacteria > Yersinia)
Derived from the reference map by orthology, which does not show that the pathway is active here.
Class: Metabolism > Metabolism of other amino acids

Phosphate acetyltransferase-acetate kinase pathway, acetyl-CoA => acetate (module M00579, complete in this genome):
1. Acetyl-CoA <=> Acetyl phosphate. Acetyl-CoA + Orthophosphate <=> CoA + Acetyl phosphate (R00230, EC 2.3.1.8). Catalysed by phosphate acetyltransferase: pta (YPC_1545).
2. Acetyl phosphate <=> Acetate. ATP + Acetate <=> ADP + Acetyl phosphate (R00315, EC 2.7.2.1). Catalysed by acetate kinase: ackA (YPC_1547).

Further reactions:
Taurine => Aminoacetaldehyde + Sulfite. Taurine + 2-Oxoglutarate + Oxygen <=> Sulfite + Aminoacetaldehyde + Succinate + CO2 (R05320, EC 1.14.11.17). Catalysed by taurine dioxygenase: tauD (YPC_0122).

Modules complete in this genome:
Phosphate acetyltransferase-acetate kinase pathway, acetyl-CoA => acetate (M00579)
